Transport [c, ce] in Saccharomyces cerevisiae S288C
Subsystem of The Consensus Genome-Scale Metabolic Model of Yeast (tkn-tub/bioelectrodynamics), a genome-scale metabolic model of Saccharomyces cerevisiae S288C. It holds 36 reactions and 11 genes.

- ergosterol [cell envelope] <=> ergosterol [cytoplasm]. ergosterol transport, encoded by PDR11 or AUS1.
- fecosterol [cell envelope] <=> fecosterol [cytoplasm]. fecosterol transport, encoded by PDR11 or AUS1.
- (1->3)-beta-D-glucan [cell envelope] <=> (1->3)-beta-D-glucan [cytoplasm]. (1->3)-beta-D-glucan transport, no gene assigned.
- choline [cell envelope] <=> choline [cytoplasm]. choline transport, encoded by HNM1 or PNS1.
- zymosterol [cell envelope] <=> zymosterol [cytoplasm]. zymosterol transport, encoded by PDR11 or AUS1.
- ATP [cytoplasm] <=> ATP [cell envelope]. ATP transport, cytoplasm-cell envelope, no gene assigned.
- ADP [cytoplasm] <=> ADP [cell envelope]. ADP transport, cytoplasm-cell envelope, no gene assigned.
- H+ [cytoplasm] <=> H+ [cell envelope]. H+ transport, cytoplasm-cell envelope, no gene assigned.
- H2O [cytoplasm] <=> H2O [cell envelope]. H2O transport, cytoplasm-cell envelope, encoded by AQY2 or YLL053C or AQY1.
- phosphate [cytoplasm] <=> phosphate [cell envelope]. phosphate transport, cytoplasm-cell envelope, encoded by PHO87 or PHO90 or PHO84.
- sn-glycero-3-phosphocholine [cell envelope] <=> sn-glycero-3-phosphocholine [cytoplasm]. sn-glycero-3-phosphocholine transport, cell envelope-cytoplasm, encoded by GIT1.
- 1-(sn-glycero-3-phospho)-1D-myo-inositol [cell envelope] <=> 1-(sn-glycero-3-phospho)-1D-myo-inositol [cytoplasm]. 1-(sn-glycero-3-phospho)-1D-myo-inositol transport, cell envelope-cytoplasm, encoded by GIT1.
- palmitate [cell envelope] <=> palmitate [cytoplasm]. palmitate transport, cell envelope-cytoplasm, no gene assigned.
- palmitoleate [cell envelope] <=> palmitoleate [cytoplasm]. palmitoleate transport, cell envelope-cytoplasm, no gene assigned.
- stearate [cell envelope] <=> stearate [cytoplasm]. stearate transport, cell envelope-cytoplasm, no gene assigned.
- oleate [cell envelope] <=> oleate [cytoplasm]. oleate transport, cell envelope-cytoplasm, no gene assigned.
- icosanoyl-CoA [cell envelope] <=> icosanoyl-CoA [cytoplasm]. icosanoyl-CoA transport, cell envelope-cytoplasm, no gene assigned.
- docosanoyl-CoA [cell envelope] <=> docosanoyl-CoA [cytoplasm]. docosanoyl-CoA transport, cell envelope-cytoplasm, no gene assigned.
- tetracosanoyl-CoA [cell envelope] <=> tetracosanoyl-CoA [cytoplasm]. tetracosanoyl-CoA transport, cell envelope-cytoplasm, no gene assigned.
- hexacosanoyl-CoA [cell envelope] <=> hexacosanoyl-CoA [cytoplasm]. hexacosanoyl-CoA transport, cell envelope-cytoplasm, no gene assigned.
- 1-phosphatidyl-1D-myo-inositol 4,5-bisphosphate (1-16:0, 2-16:1) [cell envelope] <=> 1-phosphatidyl-1D-myo-inositol 4,5-bisphosphate (1-16:0, 2-16:1) [cytoplasm]. 1-phosphatidyl-1D-myo-inositol 4,5-bisphosphate (1-16:0, 2-16:1) transport, cell envelope-cytoplasm, no gene assigned.
- 1-phosphatidyl-1D-myo-inositol 4,5-bisphosphate (1-16:1, 2-16:1) [cell envelope] <=> 1-phosphatidyl-1D-myo-inositol 4,5-bisphosphate (1-16:1, 2-16:1) [cytoplasm]. 1-phosphatidyl-1D-myo-inositol 4,5-bisphosphate (1-16:1, 2-16:1) transport, cell envelope-cytoplasm, no gene assigned.
- 1-phosphatidyl-1D-myo-inositol 4,5-bisphosphate (1-18:0, 2-16:1) [cell envelope] <=> 1-phosphatidyl-1D-myo-inositol 4,5-bisphosphate (1-18:0, 2-16:1) [cytoplasm]. 1-phosphatidyl-1D-myo-inositol 4,5-bisphosphate (1-18:0, 2-16:1) transport, cell envelope-cytoplasm, no gene assigned.
- 1-phosphatidyl-1D-myo-inositol 4,5-bisphosphate (1-18:1, 2-16:1) [cell envelope] <=> 1-phosphatidyl-1D-myo-inositol 4,5-bisphosphate (1-18:1, 2-16:1) [cytoplasm]. 1-phosphatidyl-1D-myo-inositol 4,5-bisphosphate (1-18:1, 2-16:1) transport, cell envelope-cytoplasm, no gene assigned.
- 1-phosphatidyl-1D-myo-inositol 4,5-bisphosphate (1-16:0, 2-18:1) [cell envelope] <=> 1-phosphatidyl-1D-myo-inositol 4,5-bisphosphate (1-16:0, 2-18:1) [cytoplasm]. 1-phosphatidyl-1D-myo-inositol 4,5-bisphosphate (1-16:0, 2-18:1) transport, cell envelope-cytoplasm, no gene assigned.
- 1-phosphatidyl-1D-myo-inositol 4,5-bisphosphate (1-16:1, 2-18:1) [cell envelope] <=> 1-phosphatidyl-1D-myo-inositol 4,5-bisphosphate (1-16:1, 2-18:1) [cytoplasm]. 1-phosphatidyl-1D-myo-inositol 4,5-bisphosphate (1-16:1, 2-18:1) transport, cell envelope-cytoplasm, no gene assigned.
- 1-phosphatidyl-1D-myo-inositol 4,5-bisphosphate (1-18:0, 2-18:1) [cell envelope] <=> 1-phosphatidyl-1D-myo-inositol 4,5-bisphosphate (1-18:0, 2-18:1) [cytoplasm]. 1-phosphatidyl-1D-myo-inositol 4,5-bisphosphate (1-18:0, 2-18:1) transport, cell envelope-cytoplasm, no gene assigned.
- 1-phosphatidyl-1D-myo-inositol 4,5-bisphosphate (1-18:1, 2-18:1) [cell envelope] <=> 1-phosphatidyl-1D-myo-inositol 4,5-bisphosphate (1-18:1, 2-18:1) [cytoplasm]. 1-phosphatidyl-1D-myo-inositol 4,5-bisphosphate (1-18:1, 2-18:1) transport, cell envelope-cytoplasm, no gene assigned.
- 1-phosphatidyl-1D-myo-inositol 4-phosphate (1-16:0, 2-16:1) [cell envelope] <=> 1-phosphatidyl-1D-myo-inositol 4-phosphate (1-16:0, 2-16:1) [cytoplasm]. 1-phosphatidyl-1D-myo-inositol 4-phosphate (1-16:0, 2-16:1) transport, cell envelope-cytoplasm, no gene assigned.
- 1-phosphatidyl-1D-myo-inositol 4-phosphate (1-16:1, 2-16:1) [cell envelope] <=> 1-phosphatidyl-1D-myo-inositol 4-phosphate (1-16:1, 2-16:1) [cytoplasm]. 1-phosphatidyl-1D-myo-inositol 4-phosphate (1-16:1, 2-16:1) transport, cell envelope-cytoplasm, no gene assigned.
- 1-phosphatidyl-1D-myo-inositol 4-phosphate (1-18:0, 2-16:1) [cell envelope] <=> 1-phosphatidyl-1D-myo-inositol 4-phosphate (1-18:0, 2-16:1) [cytoplasm]. 1-phosphatidyl-1D-myo-inositol 4-phosphate (1-18:0, 2-16:1) transport, cell envelope-cytoplasm, no gene assigned.
- 1-phosphatidyl-1D-myo-inositol 4-phosphate (1-18:1, 2-16:1) [cell envelope] <=> 1-phosphatidyl-1D-myo-inositol 4-phosphate (1-18:1, 2-16:1) [cytoplasm]. 1-phosphatidyl-1D-myo-inositol 4-phosphate (1-18:1, 2-16:1) transport, cell envelope-cytoplasm, no gene assigned.
- 1-phosphatidyl-1D-myo-inositol 4-phosphate (1-16:0, 2-18:1) [cell envelope] <=> 1-phosphatidyl-1D-myo-inositol 4-phosphate (1-16:0, 2-18:1) [cytoplasm]. 1-phosphatidyl-1D-myo-inositol 4-phosphate (1-16:0, 2-18:1) transport, cell envelope-cytoplasm, no gene assigned.
- 1-phosphatidyl-1D-myo-inositol 4-phosphate (1-16:1, 2-18:1) [cell envelope] <=> 1-phosphatidyl-1D-myo-inositol 4-phosphate (1-16:1, 2-18:1) [cytoplasm]. 1-phosphatidyl-1D-myo-inositol 4-phosphate (1-16:1, 2-18:1) transport, cell envelope-cytoplasm, no gene assigned.
- 1-phosphatidyl-1D-myo-inositol 4-phosphate (1-18:0, 2-18:1) [cell envelope] <=> 1-phosphatidyl-1D-myo-inositol 4-phosphate (1-18:0, 2-18:1) [cytoplasm]. 1-phosphatidyl-1D-myo-inositol 4-phosphate (1-18:0, 2-18:1) transport, cell envelope-cytoplasm, no gene assigned.
- 1-phosphatidyl-1D-myo-inositol 4-phosphate (1-18:1, 2-18:1) [cell envelope] <=> 1-phosphatidyl-1D-myo-inositol 4-phosphate (1-18:1, 2-18:1) [cytoplasm]. 1-phosphatidyl-1D-myo-inositol 4-phosphate (1-18:1, 2-18:1) transport, cell envelope-cytoplasm, no gene assigned.